One subsystem of filtered-Reactions.tbl (DriesClose/Validation-PaRMMoSaHN), a genome-scale metabolic model of an organism or community that the file does not name: 5 reactions and 1 gene.

reaction | equation | compartment | EC | gene rule | PMID
S-Adenosyl-L-methionine:unsaturated-phospholipid methyltransferase (cyclizing) | S-Adenosyl-L-methionine + Phospholipid olefinic fatty acid => H+ + S-Adenosyl-homocysteine + Phospholipid cyclopropane fatty acid | cytosol | 2.1.1.79 | EABAIN_10635 | -
cyclopropane fatty acid synthase (Phosphatidylethanolamine, n-C16:0) | 2 S-Adenosyl-L-methionine + phosphatidylethanolamine dihexadec-9enoyl => 3 H+ + 2 S-Adenosyl-homocysteine + cyclopropane phosphatidylethanolamine dihexadec-9,10-cyclo-anoyl | cytosol | 2.1.1.79 | EABAIN_10635 | -
cyclopropane fatty acid synthase (Phosphatidylglycerol, n-C16:0) | 2 S-Adenosyl-L-methionine + Phosphatidylglycerol dihexadec-9-enoyl => 2 H+ + 2 S-Adenosyl-homocysteine + cyclopropane phosphatidylglycerol dihexadec-9,10-cyclo-anoyl | cytosol | 2.1.1.79 | EABAIN_10635 | -
cyclopropane fatty acid synthase (Phosphatidylethanolamine, n-C18:0) | 2 S-Adenosyl-L-methionine + phosphatidylethanolamine dioctadec-11-enoyl => 3 H+ + 2 S-Adenosyl-homocysteine + cyclopropane phosphatidylethanolamine dioctadec-11,12-cyclo-anoyl | cytosol | 2.1.1.79 | EABAIN_10635 | -
cyclopropane fatty acid synthase (Phosphatidylglycerol, n-C18:0) | 2 S-Adenosyl-L-methionine + Phosphatidylglycerol dioctadec-11-enoyl => 2 H+ + 2 S-Adenosyl-homocysteine + cyclopropane phosphatidylglycerol dioctadec-11,12-cyclo-anoyl | cytosol | 2.1.1.79 | EABAIN_10635 | -

Subsystem: sterculate biosynthesis